AGORA2 Vibrio mimicus CAIM 602: Fatty acid oxidation
Organism: Vibrio mimicus CAIM 602
13 reactions and 17 genes.

1. acetyl-CoA C-acyltransferase (butanoyl-CoA) (r) (ACACT2r), EC 2.3.1.16
   Acetyl-CoA + Butanoyl-CoA <-> 3-Oxohexanoyl-CoA + CoA  (cytosol)
   Genes: (D908_RS10740 or fadA or D908_RS05655 or D908_RS00770 or fadI) or (D908_RS00770 or D908_RS05655 or D908_RS10740)

2. acetyl-CoA C-acyltransferase (hexanoyl-CoA) (r) (ACACT3r), EC 2.3.1.16
   Acetyl-CoA + Hexanoyl-CoA (n-C6:0CoA) <-> 3-Oxooctanoyl-CoA + CoA  (cytosol)
   Genes: D908_RS00770 or fadI or D908_RS05655 or D908_RS10740 or fadA

3. acetyl-CoA C-acyltransferase (octanoyl-CoA) (r) (ACACT4r), EC 2.3.1.16
   Acetyl-CoA + Octanoyl-CoA (n-C8:0CoA) <-> 3-Oxodecanoyl-CoA + CoA  (cytosol)
   Genes: D908_RS05655 or D908_RS10740 or fadA or fadI or D908_RS00770

4. acetyl-CoA C-acyltransferase (decanoyl-CoA) (r) (ACACT5r), EC 2.3.1.16
   Acetyl-CoA + Decanoyl-CoA (n-C10:0CoA) <-> 3-Oxododecanoyl-CoA + CoA  (cytosol)
   Genes: D908_RS10740 or fadA or D908_RS05655 or fadI or D908_RS00770

5. acetyl-CoA C-acyltransferase (dodecanoyl-CoA) (r) (ACACT6r), EC 2.3.1.16
   Acetyl-CoA + Dodecanoyl-CoA (n-C12:0CoA) <-> 3-Oxotetradecanoyl-CoA + CoA  (cytosol)
   Genes: D908_RS05655 or D908_RS10740 or fadA or D908_RS00770 or fadI

6. acetyl-CoA C-acyltransferase (tetradecanoyl-CoA) (r) (ACACT7r), EC 2.3.1.16
   Acetyl-CoA + Tetradecanoyl-CoA (n-C14:0CoA) <-> 3-oxopalmitoyl-CoA(4-) + CoA  (cytosol)
   Genes: D908_RS10740 or fadA or D908_RS05655 or fadI or D908_RS00770

7. O-Acylcarnitine acylhydrolase (ACAH)
   H2O + O-Acylcarnitine <-> R total + L-Carnitine + H+  (cytosol)
   Genes: pgl

8. Acetyl Coenzyme A Carboxylase (ACCOAC), EC 6.4.1.2
   Acetyl-CoA + ATP + Bicarbonate -> ADP + H+ + Malonyl-CoA + phosphate  (cytosol)
   Genes: D908_RS11715

9. Malonyl Coenzyme A-Acp Transacylase (MCOATA), EC 2.3.1.85
   acyl carrier protein + Malonyl-CoA <-> CoA + Malonyl-[acyl-carrier protein]  (cytosol)
   Genes: fabD or D908_RS12690

10. Acetyl Coenzyme A Acp Transacylase (ACOATA), EC 2.3.1.38
   acyl carrier protein + Acetyl-CoA <-> Acetyl-ACP + CoA  (cytosol)
   Genes: D908_RS12705 and (D908_RS12685 or D908_RS05925)

11. (3S)-3-Hydroxyacyl-CoA:NAD+ oxidoreductase (HACLCOAOR)
   (S)-3-Hydroxyacyl-CoA + NAD+ <-> 3-Oxoacyl-CoA + H+ + NADH  (cytosol)
   Genes: D908_RS00765 or D908_RS10735

12. (9Z,11E,15Z)-(13S)-hydroperoxyoctadeca-9,11,15-trienoate 12,13-hydro-lyase [(9Z,15Z)-(13S)-12,13-epoxyoctadeca-9,11,15-trienoate... <Preview truncated at 128 characters> (HPODTNT)
   (9Z,11E,14Z)-(13S)-13-Hydroperoxyoctadeca-9,11,14-trienoic acid <-> (9Z,15Z)-(13S)-12,13-Epoxyoctadeca-9,11,15-trienoic acid + H2O  (cytosol)
   Genes: DYA86_RS16985

13. Palmitoyl-CoA:retinol O-acyltransferase (PCOAAT)
   O2 + Palmitoyl-CoA (n-C16:0CoA) + All-trans-Retinol -> Retinyl Palmitate + CoA + H2O  (cytosol)
   Genes: pta or D908_RS00385